One subsystem of AGORA2 Helicobacter pylori UM007, a genome-scale metabolic model of Helicobacter pylori UM007, version 2.01: 7 reactions and 8 genes.
Reactions are grouped by the subsystem they have in other AGORA2 strains.

1. glutamate racemase, EC 5.1.1.3
   D-Glutamate <-> L-glutamate  (cytoplasm)
   Genes: 1287063.3.1521.peg

2. ATP:L-glutamate 1-phosphotransferase
   ATP + L-glutamate + H+ <-> ADP + L-Glutamyl 1-phosphate  (cytoplasm)
   Genes: H266_RS0106350 or WP_021299745.1

3. Glutamine Synthetase, EC 6.3.1.2
   ATP + L-glutamate + Ammonium -> ADP + L-glutamine + H+ + phosphate  (cytoplasm)
   Genes: 1287063.3.1163_18.peg

4. Glutamate Decarboxylase, EC 4.1.1.15
   L-glutamate + H+ -> 4-Aminobutanoate + CO2  (cytoplasm)
   Genes: H266_RS0100250 or speA

5. glutamate dehydrogenase (NADP), EC 1.4.1.4
   L-glutamate + H2O + NADP+ <-> 2-Oxoglutarate + H+ + NADPH + Ammonium  (cytoplasm)
   Genes: 1287063.3.2_8.peg

6. 1-pyrroline-5-carboxylate dehydrogenase, EC 1.5.1.12
   1-Pyrroline-5-carboxylate + 2 H2O + NAD+ -> L-glutamate + H+ + NADH  (cytoplasm)
   Genes: H266_RS0106390

7. 1-pyrroline-5-carboxylate dehydrogenase, EC 1.5.1.12
   L-Glutamate 5-semialdehyde + H2O + NAD+ -> L-glutamate + 2 H+ + NADH  (cytoplasm)
   Genes: H266_RS0106390

Subsystem: Glutamate metabolism